AGORA2 Lactobacillus rhamnosus ATCC 8530: N-glycan degradation
Organism: Lactobacillus rhamnosus ATCC 8530
5 reactions and 5 genes.
Reactions are grouped by the subsystem they have in other AGORA2 strains.

1. CMP-N-acetylneuraminate:alpha-N-acetylneuraminyl-2,3-beta-D-galactoside alpha-2,8-N-acetylneuraminyltransferase (ANANBGANANT)
   CMP-N-acetyl-beta-neuraminate(2-) + alpha-N-acetylneuraminosyl-(2->3)-beta-D-galactosyl-(1->4)-beta-D-glucosylceramide(1-) <-> CMP + GD3 + H+  (cytoplasm)
   Genes: LRHK_RS07480

2. CMP-N-acetylneuraminate:alpha-N-acetylneuraminyl-2,3-beta-D-galactoside alpha-2,8-N-acetylneuraminyltransferase (ANANGAANT)
   alpha-N-Acetylneuraminyl-2,3-beta-D-galactosyl-R + CMP-N-acetyl-beta-neuraminate(2-) <-> alpha-N-Acetylneuraminyl-2,8-alpha-N-acetylneuraminyl-2,3-beta-D- galactosyl-R + CMP + H+  (cytoplasm)
   Genes: LRHK_RS07480

3. Acylneuraminyl hydrolase (ANH)
   N-acetylneuraminate + GT1b <-> GQ1 + H2O  (cytoplasm)
   Genes: LRHK_RS00420 or LRHK_RS03105

4. Acylneuraminyl hydrolase (ANMNLH)
   N-acetylneuraminate + D-galactosyl-N-acylsphingosine + H+ <-> N-Acetylneuraminyl-Galactosylceramide + H2O  (cytoplasm)
   Genes: LRHK_RS03105 or LRHK_RS00420

5. D-Galactosyl-N-acetyl-D-galactosaminyl-(N-acetylneuraminyl)-D- galactosyl-D-glucosylceramide galactohydrolase (GAGDGGCGH)
   ganglioside GM1 + H2O <-> N-Acetyl-D-galactosaminyl-1,4-beta-N-acetylneuraminyl-2,3-alpha-D- galactosyl-1,4-beta-D-glucosylceramide + D-Galactose  (cytoplasm)
   Genes: LRHK_RS01545 or EL173_RS01675 [WP_014571082.1]